One carbon pool by folate in Lactiplantibacillus plantarum WCFS1
Subsystem of model_Lplantarum_diamond_sampler (BioSystemsUM/merlinv4_paper), a genome-scale metabolic model of Lactiplantibacillus plantarum WCFS1. It holds 13 reactions and 9 genes.

1. dUMP + 5,10-Methylenetetrahydrofolate <=> Dihydrofolate + dTMP, EC 2.1.1.45
   dUMP + 5,10-Methylenetetrahydrofolate ⇌ Dihydrofolate + dTMP  (inside)
   Genes: lp_1870

2. Dihydrofolate + NADP+ <=> Folate + NADPH + H+, EC 1.5.1.3
   NADP+ + Dihydrofolate ⇌ Folate + H+ + NADPH  (inside)
   Genes: lp_2826 or lp_1869

3. Dihydrofolate + NAD+ <=> Folate + NADH + H+, EC 1.5.1.3
   NAD+ + Dihydrofolate ⇌ Folate + H+ + NADH  (inside)
   Genes: lp_2826 or lp_1869

4. Tetrahydrofolate + 2 NAD+ <=> Folate + 2 NADH + 2 H+, EC 1.5.1.3
   2 NAD+ + Tetrahydrofolate ⇌ Folate + 2 H+ + 2 NADH  (inside)
   Genes: lp_1869 or lp_2826

5. Tetrahydrofolate + 2 NADP+ <=> Folate + 2 NADPH + 2 H+, EC 1.5.1.3
   2 NADP+ + Tetrahydrofolate ⇌ Folate + 2 H+ + 2 NADPH  (inside)
   Genes: lp_1869 or lp_2826

6. Tetrahydrofolate + NAD+ <=> Dihydrofolate + NADH + H+, EC 1.5.1.3
   NAD+ + Tetrahydrofolate ⇌ H+ + Dihydrofolate + NADH  (inside)
   Genes: lp_1869 or lp_1870

7. Tetrahydrofolate + NADP+ <=> Dihydrofolate + NADPH + H+, EC 1.5.1.3
   NADP+ + Tetrahydrofolate ⇌ H+ + Dihydrofolate + NADPH  (inside)
   Genes: lp_1869 or lp_1870

8. 5-Methyltetrahydrofolate + L-Homocysteine <=> Tetrahydrofolate + L-Methionine, EC 2.1.1.13
   5-Methyltetrahydrofolate + L-Homocysteine ⇌ L-Methionine + Tetrahydrofolate  (inside)
   Genes: lp_1374

9. 5'-Phosphoribosylglycinamide + 5,10-Methenyltetrahydrofolate + H2O <=> 5'-Phosphoribosyl-N-formylglycinamide + Tetrahydrofolate, EC 2.1.2.2
   H2O + 5'-Phosphoribosylglycinamide + 5,10-Methenyltetrahydrofolate ⇌ 5'-Phosphoribosyl-N-formylglycinamide + Tetrahydrofolate  (inside)
   Genes: lp_2721

10. 10-Formyltetrahydrofolate + 5'-Phosphoribosylglycinamide <=> Tetrahydrofolate + 5'-Phosphoribosyl-N-formylglycinamide, EC 2.1.2.2
   5'-Phosphoribosylglycinamide + 10-Formyltetrahydrofolate ⇌ 5'-Phosphoribosyl-N-formylglycinamide + Tetrahydrofolate  (inside)
   Genes: lp_2721 or lp_2720

11. Tetrahydrofolate + Formate + ATP <=> ADP + Orthophosphate + 10-Formyltetrahydrofolate, EC 6.3.4.3
   ATP + Formate + Tetrahydrofolate ⇌ ADP + Orthophosphate + 10-Formyltetrahydrofolate  (inside)
   Genes: lp_1779

12. 5,10-Methylenetetrahydrofolate + Glycine + H2O <=> Tetrahydrofolate + L-Serine, EC 2.1.2.1
   Glycine + H2O + 5,10-Methylenetetrahydrofolate ⇌ L-Serine + Tetrahydrofolate  (inside)
   Genes: lp_2375

13. ATP + Folinic acid + H+ <=> ADP + Orthophosphate + 5,10-Methenyltetrahydrofolate, EC 6.3.3.2
   H+ + Folinic acid + ATP ⇌ 5,10-Methenyltetrahydrofolate + ADP + Orthophosphate  (inside)
   Genes: lp_1570